Prokaryote_Universal (emmamglass/reconstructor): bacimethrin and bacimethrin pyrophosphate biosynthesis
Organism: an organism or community that the file does not name
4 reactions.
The model file names no subsystems; reactions are grouped by the subsystem or pathway that their identifiers have in BiGG, VMH, KEGG or MetaCyc, so a group may be only a fragment of its pathway.

- H2O + CMP + (-)CH2H4folate <=> H4PteGlun + 5-hydroxymethylcytidine 5'-phosphate in the cytosol. rxn43194_c (EC 2.1.2.-), no gene assigned.
- H2O + 5-hydroxymethylcytidine 5'-phosphate <=> ribose-5-phosphate + 5-hydroxymethylcytosine in the cytosol. rxn41419_c (EC 3.2.2.-), no gene assigned.
- S-Adenosyl-L-methionine + 5-hydroxymethylcytosine <=> S-Adenosyl-homocysteine + H+ + 2-methoxy-4-amino-5-hydroxymethylpyrimidine in the cytosol. rxn42312_c, no gene assigned.
- AMP + 4-amino-2-methoxy-5-hydroxymethylpyrimidine pyrophosphate => ATP + 2-methoxy-4-amino-5-hydroxymethylpyrimidine in the cytosol. rxn47735_c (EC 2.7.6.-), no gene assigned.